One subsystem of Path2Models BMID000000140499, a genome-scale metabolic model of Bacillus cereus (strain AH820): 1 reaction and 1 gene.
The model assigns no subsystems; reactions are grouped by the KEGG pathway of their KEGG reaction, so a group may be only a fragment of its pathway. Arrows are two-way because the pipeline did not curate directions.

1. GDPmannose:dolichyl-phosphate O-beta-D-mannosyltransferase, EC 2.4.1.83
   H(+) + GDP-alpha-D-mannose + Dolichyl phosphate ⇌ Dolichyl phosphate D-mannose + GDP(2-)  (intracellular)
   Genes: BCAH820_5528
   KEGG R01009

Subsystem: N-Glycan biosynthesis